A KEGG organism pathway
Organism: Streptococcus viridans (Prokaryotes > Bacteria > Bacilli > Streptococcus)
Projected from a reference pathway through KEGG orthologs, so not all of it need apply to this organism.

Reaction sequence 1
(1) alpha-D-Glucose => alpha-D-Glucose 6-phosphate. ATP + alpha-D-Glucose <=> ADP + alpha-D-Glucose 6-phosphate (R01786, EC 2.7.1.2). Catalysed by glucokinase: glcK (NCTC3166_01119).
(2) alpha-D-Glucose 6-phosphate <=> D-Fructose 6-phosphate (R13199, EC 5.3.1.9). Catalysed by glucose-6-phosphate isomerase: gpi (NCTC3166_01843).
(3) D-Fructose 6-phosphate => D-Fructose 1,6-bisphosphate. ATP + D-Fructose 6-phosphate <=> ADP + D-Fructose 1,6-bisphosphate (R00756, EC 2.7.1.11). Catalysed by 6-phosphofructokinase 1: pfkA (NCTC3166_00784).
(4) D-Fructose 1,6-bisphosphate <=> Glycerone phosphate + D-Glyceraldehyde 3-phosphate (R01068, EC 4.1.2.13). Catalysed by fructose-bisphosphate aldolase, class II: fbaA (NCTC3166_00370).
(5) Glycerone phosphate <=> D-Glyceraldehyde 3-phosphate. D-Glyceraldehyde 3-phosphate <=> Glycerone phosphate (R01015, EC 5.3.1.1). Catalysed by triosephosphate isomerase (TIM): tpiA (NCTC3166_01381).
(6) D-Glyceraldehyde 3-phosphate <=> 3-Phospho-D-glyceroyl phosphate. D-Glyceraldehyde 3-phosphate + Orthophosphate + NAD+ <=> 3-Phospho-D-glyceroyl phosphate + NADH + H+ (R01061, EC 1.2.1.12). Catalysed by glyceraldehyde 3-phosphate dehydrogenase (phosphorylating): gapA (NCTC3166_01770).
(7) 3-Phospho-D-glyceroyl phosphate <=> 3-Phospho-D-glycerate. ATP + 3-Phospho-D-glycerate <=> ADP + 3-Phospho-D-glyceroyl phosphate (R01512, EC 2.7.2.3). Catalysed by phosphoglycerate kinase: pgk (NCTC3166_01768).
(8) 3-Phospho-D-glycerate <=> 2-Phospho-D-glycerate. 2-Phospho-D-glycerate <=> 3-Phospho-D-glycerate (R01518, EC 5.4.2.11). Catalysed by 2,3-bisphosphoglycerate-dependent phosphoglycerate mutase: gpmA_1 (NCTC3166_00620).
(9) 2-Phospho-D-glycerate <=> Phosphoenolpyruvate. 2-Phospho-D-glycerate <=> Phosphoenolpyruvate + H2O (R00658, EC 4.2.1.11). Catalysed by enolase 1/2/3: eno (NCTC3166_01358).
(10) Phosphoenolpyruvate => Pyruvate. ATP + Pyruvate <=> ADP + Phosphoenolpyruvate (R00200, EC 2.7.1.40). Catalysed by pyruvate kinase: pyk (NCTC3166_00785).

Reaction sequence 2
(1) beta-D-Glucose 6-phosphate => D-Glucono-1,5-lactone 6-phosphate. beta-D-Glucose 6-phosphate + NADP+ <=> D-Glucono-1,5-lactone 6-phosphate + NADPH + H+ (R02736, EC 1.1.1.363, 1.1.1.49). Catalysed by glucose-6-phosphate 1-dehydrogenase: zwf (NCTC3166_01409). Alternatively: beta-D-Glucose 6-phosphate + NAD+ <=> D-Glucono-1,5-lactone 6-phosphate + NADH + H+ (R10907, EC 1.1.1.363). Catalysed by glucose-6-phosphate 1-dehydrogenase: zwf.
(2) D-Glucono-1,5-lactone 6-phosphate => 6-Phospho-D-gluconate. D-Glucono-1,5-lactone 6-phosphate + H2O <=> 6-Phospho-D-gluconate (R02035, EC 3.1.1.31). Catalysed by 6-phosphogluconolactonase: NCTC3166_01356.
(3) 6-Phospho-D-gluconate => D-Ribulose 5-phosphate. 6-Phospho-D-gluconate + NADP+ <=> D-Ribulose 5-phosphate + CO2 + NADPH + H+ (R01528, EC 1.1.1.44). Catalysed by 6-phosphogluconate dehydrogenase: gnd (NCTC3166_01551). Alternatively: 6-Phospho-D-gluconate + NAD+ <=> D-Ribulose 5-phosphate + CO2 + NADH + H+ (R10221, EC 1.1.1.343). Catalysed by 6-phosphogluconate dehydrogenase: gnd.

Reaction sequence 3
(1) L-Serine => O-Acetyl-L-serine. L-Serine + Acetyl-CoA <=> O-Acetyl-L-serine + CoA (R00586, EC 2.3.1.30). Catalysed by serine O-acetyltransferase: cysE (NCTC3166_01710).
(2) O-Acetyl-L-serine + Hydrogen sulfide => L-Cysteine. O-Acetyl-L-serine + Hydrogen sulfide <=> L-Cysteine + Acetate (R00897, EC 2.5.1.47). Catalysed by cysteine synthase: cysK (NCTC3166_00524).

Reaction sequence 4
(1) Acetyl-CoA <=> Acetyl phosphate. Acetyl-CoA + Orthophosphate <=> CoA + Acetyl phosphate (R00230, EC 2.3.1.8). Catalysed by phosphate acetyltransferase: pta (NCTC3166_01001).
(2) Acetyl phosphate <=> Acetate. ATP + Acetate <=> ADP + Acetyl phosphate (R00315, EC 2.7.2.1). Catalysed by acetate kinase: ackA (NCTC3166_00224).

Reaction sequence 5 (genes listed for only part of it)
(1) beta-D-Glucose 6-phosphate => D-Glucono-1,5-lactone 6-phosphate. Reaction R02736 (zwf), as in step 1 of reaction sequence 2. Alternatively: Reaction R10907 (zwf), as in step 1 of reaction sequence 2.
(2) D-Glucono-1,5-lactone 6-phosphate => 6-Phospho-D-gluconate. Reaction R02035 (NCTC3166_01356), as in step 2 of reaction sequence 2.
(3) 6-Phospho-D-gluconate => D-Ribulose 5-phosphate. Reaction R01528 (gnd), as in step 3 of reaction sequence 2. Alternatively: Reaction R10221 (gnd), as in step 3 of reaction sequence 2.
(4) D-Ribulose 5-phosphate <=> D-Xylulose 5-phosphate (R01529, EC 5.1.3.1). Catalysed by ribulose-phosphate 3-epimerase: rpe (NCTC3166_01779).
(5) From the product of step 3: D-Ribulose 5-phosphate <=> D-Ribose 5-phosphate. D-Ribose 5-phosphate <=> D-Ribulose 5-phosphate (R01056, EC 5.3.1.6). Catalysed by ribose 5-phosphate isomerase A: rpiA (NCTC3166_00941).
(6) D-Ribose 5-phosphate + D-Xylulose 5-phosphate <=> Sedoheptulose 7-phosphate + D-Glyceraldehyde 3-phosphate. Reaction R01641. No gene is listed for this step.
(7) Sedoheptulose 7-phosphate + D-Glyceraldehyde 3-phosphate <=> D-Erythrose 4-phosphate + D-Fructose 6-phosphate. Reaction R08575. No gene is listed for this step.
(8) D-Erythrose 4-phosphate + D-Xylulose 5-phosphate <=> D-Fructose 6-phosphate + D-Glyceraldehyde 3-phosphate. Reaction R01067. No gene is listed for this step.
(9) D-Fructose 6-phosphate <=> alpha-D-Glucose 6-phosphate. Reaction R13199 (gpi), as in step 2 of reaction sequence 1.
(10) alpha-D-Glucose 6-phosphate <=> beta-D-Glucose 6-phosphate (R02739, EC 5.3.1.9). Catalysed by glucose-6-phosphate isomerase: gpi.

Reaction sequence 6 (genes listed for only part of it)
(1) Phosphoenolpyruvate => Oxaloacetate. Orthophosphate + Oxaloacetate <=> H2O + Phosphoenolpyruvate + CO2 (R00345, EC 4.1.1.31). Catalysed by phosphoenolpyruvate carboxylase: ppc (NCTC3166_01383).
(2) Oxaloacetate <=> (S)-Malate. Reaction R00343. No gene is listed for this step.
(3) (S)-Malate <=> Pyruvate + CO2. Reaction R00216. No gene is listed for this step.
(4) Pyruvate => Phosphoenolpyruvate. ATP + Pyruvate + Orthophosphate <=> AMP + Phosphoenolpyruvate + Diphosphate (R00206, EC 2.7.9.1). Catalysed by pyruvate, orthophosphate dikinase: ppdK (NCTC3166_00892).

Further reactions
- Acetyl-CoA => Malonyl-CoA. ATP + Acetyl-CoA + HCO3- <=> ADP + Orthophosphate + Malonyl-CoA (R00742, EC 6.4.1.2). Catalysed by acetyl-CoA carboxylase, biotin carboxylase subunit: accC (NCTC3166_00453); acetyl-CoA carboxylase carboxyl transferase subunit alpha: accA (NCTC3166_00455); acetyl-CoA carboxylase carboxyl transferase subunit beta: accD (NCTC3166_00454); acetyl-CoA carboxylase biotin carboxyl carrier protein: accB (NCTC3166_00451).
- D-Erythrose 4-phosphate + Glycerone phosphate => Sedoheptulose 1,7-bisphosphate. Sedoheptulose 1,7-bisphosphate <=> Glycerone phosphate + D-Erythrose 4-phosphate (R01829, EC 4.1.2.13). Catalysed by fructose-bisphosphate aldolase, class II: fbaA.
- Glycine => L-Serine. 5,10-Methylenetetrahydrofolate + Glycine + H2O <=> Tetrahydrofolate + L-Serine (R00945, EC 2.1.2.1). Catalysed by glycine hydroxymethyltransferase: glyA (NCTC3166_01071).
- Glycine => Ammonia. Glycine + Tetrahydrofolate + NAD+ <=> 5,10-Methylenetetrahydrofolate + Ammonia + CO2 + NADH + H+ (R01221, EC 1.4.1.27). Catalysed by dihydrolipoyl dehydrogenase: acoL (NCTC3166_01032).
- Formate + Tetrahydrofolate => 10-Formyltetrahydrofolate. Tetrahydrofolate + Formate + ATP <=> ADP + Orthophosphate + 10-Formyltetrahydrofolate (R00943, EC 6.3.4.3). Catalysed by formate--tetrahydrofolate ligase: fhs1 (NCTC3166_01008), fhs2 (NCTC3166_01640).
- 10-Formyltetrahydrofolate => 5,10-Methenyltetrahydrofolate. 5,10-Methenyltetrahydrofolate + H2O <=> 10-Formyltetrahydrofolate + H+ (R01655, EC 3.5.4.9). Catalysed by methylenetetrahydrofolate dehydrogenase (NADP+) / methenyltetrahydrofolate cyclohydrolase: folD (NCTC3166_00601); methenyltetrahydrofolate cyclohydrolase: fchA (NCTC3166_01639).
- 5,10-Methenyltetrahydrofolate => 5,10-Methylenetetrahydrofolate. 5,10-Methylenetetrahydrofolate + NADP+ <=> 5,10-Methenyltetrahydrofolate + NADPH (R01220, EC 1.5.1.5). Catalysed by methylenetetrahydrofolate dehydrogenase (NADP+) / methenyltetrahydrofolate cyclohydrolase: folD.
- 5,10-Methylenetetrahydrofolate => 5-Methyltetrahydrofolate. 5-Methyltetrahydrofolate + NAD+ <=> 5,10-Methylenetetrahydrofolate + NADH + H+ (R07168, EC 1.5.1.54). Catalysed by methylenetetrahydrofolate reductase (NADH): metF (NCTC3166_01646).
- Dihydrolipoylprotein => Lipoylprotein. Dihydrolipoylprotein + NAD+ <=> Lipoylprotein + NADH + H+ (R03815, EC 1.8.1.4). Catalysed by dihydrolipoyl dehydrogenase: acoL.
- D-Ribose 5-phosphate <=> 5-Phospho-alpha-D-ribose 1-diphosphate. ATP + D-Ribose 5-phosphate <=> AMP + 5-Phospho-alpha-D-ribose 1-diphosphate (R01049, EC 2.7.6.1). Catalysed by ribose-phosphate pyrophosphokinase: prsA_1 (NCTC3166_00039), prsA2 (NCTC3166_00996).
- Pyruvate => Acetyl-CoA. Pyruvate + CoA + NAD+ <=> Acetyl-CoA + CO2 + NADH + H+ (R00209, EC 1.2.1.104). Catalysed by pyruvate dehydrogenase E1 component subunit alpha: acoA (NCTC3166_01029); pyruvate dehydrogenase E1 component subunit beta: acoB (NCTC3166_01030); dihydrolipoyl dehydrogenase: acoL; pyruvate dehydrogenase E2 component (dihydrolipoyllysine-residue acetyltransferase): acoC (NCTC3166_01031).
- 2-Oxoglutarate => Succinyl-CoA. 2-Oxoglutarate + CoA + NAD+ <=> Succinyl-CoA + CO2 + NADH + H+ (R08549, EC 1.2.1.105). Catalysed by dihydrolipoyl dehydrogenase: acoL.
- alpha-D-Glucose 6-phosphate <=> beta-D-Fructose 6-phosphate (R02740, EC 5.3.1.9). Catalysed by glucose-6-phosphate isomerase: gpi.
- L-Serine => Ammonia + Pyruvate. L-Serine <=> Pyruvate + Ammonia (R00220, EC 4.3.1.17, 4.3.1.19). Catalysed by L-serine dehydratase: sdaAB (NCTC3166_01950), sdhA (NCTC3166_01951); threonine dehydratase: ilvA (NCTC3166_00414).
- Ammonia => Carbamoyl phosphate. ATP + Ammonia + HCO3- <=> ADP + Carbamoyl phosphate + H2O (R00150, EC 2.7.2.2). Catalysed by carbamate kinase: arcC (NCTC3166_00711).

This pathway is Carbon metabolism - Streptococcus viridans.
KEGG pathway svf01200
Class: Pathway map

Carbon metabolism is the most basic aspect of life. This map presents an overall view of central carbon metabolism, where the number of carbons is shown for each compound denoted by a circle, excluding a cofactor (CoA, CoM, THF, or THMPT) that is replaced by an asterisk. The map contains carbon utilization pathways of glycolysis (map00010), pentose phosphate pathway (map00030), and citrate cycle (map00020), and six known carbon fixation pathways (map00710 and map00720) as well as some pathways of methane metabolism (map00680). The six carbon fixation pathways are: (1) reductive pentose phosphate cycle (Calvin cycle) in plants and cyanobacteria that perform oxygenic photosynthesis, (2) reductive citrate cycle in photosynthetic green sulfur bacteria and some chemolithoautotrophs, (3) 3-hydroxypropionate bi-cycle in photosynthetic green nonsulfur bacteria, two variants of 4-hydroxybutyrate pathways in Crenarchaeota called (4) hydroxypropionate-hydroxybutyrate cycle and (5) dicarboxylate-hydroxybutyrate cycle, and (6) reductive acetyl-CoA pathway in methanogenic bacteria.

Modules complete in this genome
- Cysteine biosynthesis, serine => cysteine (M00021)
- Glycolysis, core module involving three-carbon compounds (M00002)
- PRPP biosynthesis, ribose-5P => PRPP (M00005)
- Pentose phosphate pathway, oxidative phase, glucose-6P => ribulose-5P (M00006)
- Glycolysis (Embden-Meyerhof pathway), glucose => pyruvate (M00001)
- Phosphate acetyltransferase-acetate kinase pathway, acetyl-CoA => acetate (M00579)
- Pyruvate oxidation, pyruvate => acetyl-CoA (M00307)
